Dioxin degradation - Sporosarcina sp. Te-1
KEGG pathway spoo00621
Organism: Sporosarcina sp. Te-1 (Prokaryotes > Bacteria > Bacilli > Sporosarcina)
The steps and any description are KEGG's general ones. This genome's genes are matched to them by orthology.
Class: Metabolism > Xenobiotics biodegradation and metabolism

Dioxins and dioxin-like compounds, including PCDDs, PCDFs and PCBs, are persistent organic pollutants (POPs) that are resistant to environmental degradation. However, POPs can be degraded by certain microorganisms with acquisition of a novel set of enzymes, such as biphenyl degradation by Paraburkholderia xenovorans LB400 involving four novel enzymes encoded in operon-like structures. DDT, another POP, and carbazol are also known to be degraded in similar pathways.

Reactions
- 2-Hydroxy-2,4-pentadienoate => 4-Hydroxy-2-oxopentanoate. 2-Hydroxy-2,4-pentadienoate + H2O <=> 4-Hydroxy-2-oxopentanoate (R02601, EC 4.2.1.80). Catalysed by 2-keto-4-pentenoate hydratase: J3U78_11185.
- 4-Hydroxy-2-oxopentanoate => Pyruvate + Acetaldehyde. Acetaldehyde + Pyruvate <=> 4-Hydroxy-2-oxopentanoate (R00750, EC 4.1.3.39). Catalysed by 4-hydroxy 2-oxovalerate aldolase: dmpG (J3U78_11175).
- Acetaldehyde => Acetyl-CoA. Acetaldehyde + CoA + NAD+ <=> Acetyl-CoA + NADH + H+ (R00228, EC 1.2.1.10). Catalysed by acetaldehyde/propanal dehydrogenase: J3U78_11180.
- 2-Hydroxymuconate <=> gamma-Oxalocrotonate (R03966, EC 5.3.2.6). Catalysed by 4-oxalocrotonate tautomerase: J3U78_18445.
- gamma-Oxalocrotonate => 2-Hydroxy-2,4-pentadienoate. gamma-Oxalocrotonate <=> 2-Hydroxy-2,4-pentadienoate + CO2 (R02602, EC 4.1.1.77). Catalysed by 2-oxo-3-hexenedioate decarboxylase: J3U78_11170.
